# Metabolic pathways - Methylocystis heyeri (part 2 of 8)
KEGG pathway mhey01100
Organism: Methylocystis heyeri (Prokaryotes > Bacteria > Alphaproteobacteria > Methylocystis)
Derived from the reference map by orthology, which does not show that the pathway is active here.
Only part of this genome's gene assignments is listed here.

Formaldehyde assimilation, serine pathway (module M00346, complete in this genome)
Step 4: D-Glycerate <=> 2-Phospho-D-glycerate. D-Glycerate + ATP <=> 2-Phospho-D-glycerate + ADP (R08572, EC 2.7.1.165). Catalysed by glycerate 2-kinase: H2LOC_011790.
Step 5: 2-Phospho-D-glycerate <=> Phosphoenolpyruvate. Reaction R00658 (H2LOC_020260, H2LOC_020790), as in step 9 of module M00001.
Step 6: Phosphoenolpyruvate <=> Oxaloacetate. Orthophosphate + Oxaloacetate <=> H2O + Phosphoenolpyruvate + CO2 (R00345, EC 4.1.1.31). Catalysed by phosphoenolpyruvate carboxylase: H2LOC_011810, H2LOC_017280.
Step 7: Oxaloacetate <=> (S)-Malate. Reaction R00342 (mdh), as in step 10 of module M00009.
Step 8: (S)-Malate <=> L-Malyl-CoA. ATP + (S)-Malate + CoA <=> ADP + Orthophosphate + L-Malyl-CoA (R01256, EC 6.2.1.9). Catalysed by malate-CoA ligase subunit alpha: sucD (H2LOC_011815); malate-CoA ligase subunit beta: H2LOC_011820.
Step 9: L-Malyl-CoA <=> Glyoxylate. L-Malyl-CoA <=> Acetyl-CoA + Glyoxylate (R00473, EC 4.1.3.24). Catalysed by malyl-CoA/(S)-citramalyl-CoA lyase: H2LOC_011805, H2LOC_014625.
Step 10: Glyoxylate <=> Glycine. Reaction R00588 (H2LOC_011840), as in step 2 of module M00346.

Leucine degradation, leucine => acetoacetate + acetyl-CoA (module M00036, complete in this genome)
Step 1: L-Leucine <=> 4-Methyl-2-oxopentanoate. L-Leucine + 2-Oxoglutarate <=> 4-Methyl-2-oxopentanoate + L-Glutamate (R01090, EC 2.6.1.42). Catalysed by branched-chain amino acid aminotransferase: H2LOC_004090, H2LOC_016165.
Step 2: 4-Methyl-2-oxopentanoate + Enzyme N6-(lipoyl)lysine => [Dihydrolipoyllysine-residue (2-methylpropanoyl)transferase] S-(3-methylbutanoyl)dihydrolipoyllysine. 4-Methyl-2-oxopentanoate + Thiamin diphosphate <=> 3-Methyl-1-hydroxybutyl-ThPP + CO2 (R07601, EC 1.2.4.4). Catalysed by 2-oxoisovalerate dehydrogenase E1 component subunit alpha: pdhA (H2LOC_016985); 2-oxoisovalerate dehydrogenase E1 component subunit beta: H2LOC_016990. Then: 3-Methyl-1-hydroxybutyl-ThPP + Enzyme N6-(lipoyl)lysine <=> [Dihydrolipoyllysine-residue (2-methylpropanoyl)transferase] S-(3-methylbutanoyl)dihydrolipoyllysine + Thiamin diphosphate (R07602, EC 1.2.4.4). Catalysed by 2-oxoisovalerate dehydrogenase E1 component subunit alpha: pdhA; 2-oxoisovalerate dehydrogenase E1 component subunit beta: H2LOC_016990.
Step 3: [Dihydrolipoyllysine-residue (2-methylpropanoyl)transferase] S-(3-methylbutanoyl)dihydrolipoyllysine <=> 3-Methylbutanoyl-CoA + Enzyme N6-(dihydrolipoyl)lysine. 3-Methylbutanoyl-CoA + Enzyme N6-(dihydrolipoyl)lysine <=> CoA + [Dihydrolipoyllysine-residue (2-methylpropanoyl)transferase] S-(3-methylbutanoyl)dihydrolipoyllysine (R04097, EC 2.3.1.168). Catalysed by 2-oxoisovalerate dehydrogenase E2 component (dihydrolipoyl transacylase): H2LOC_016995.
Step 4: Enzyme N6-(dihydrolipoyl)lysine <=> Enzyme N6-(lipoyl)lysine. Reaction R07618 (lpdA, H2LOC_015770), as in step 6 of module M00009.
Step 5: From the product of step 3: 3-Methylbutanoyl-CoA <=> 3-Methylcrotonyl-CoA. 3-Methylbutanoyl-CoA + FAD <=> 3-Methylcrotonyl-CoA + FADH2 (R04095, EC 1.3.8.4). Catalysed by isovaleryl-CoA dehydrogenase: H2LOC_016945.
Step 6: 3-Methylcrotonyl-CoA <=> 3-Methylglutaconyl-CoA. ATP + 3-Methylcrotonyl-CoA + HCO3- <=> ADP + Orthophosphate + 3-Methylglutaconyl-CoA (R04138, EC 6.4.1.4). Catalysed by 3-methylcrotonyl-CoA carboxylase alpha subunit: H2LOC_016960; 3-methylcrotonyl-CoA carboxylase beta subunit: H2LOC_016950.
Step 7: 3-Methylglutaconyl-CoA <=> (S)-3-Hydroxy-3-methylglutaryl-CoA. (S)-3-Hydroxy-3-methylglutaryl-CoA <=> 3-Methylglutaconyl-CoA + H2O (R02085, EC 4.2.1.18). Catalysed by methylglutaconyl-CoA hydratase: H2LOC_016955.
Step 8: (S)-3-Hydroxy-3-methylglutaryl-CoA <=> Acetoacetate. (S)-3-Hydroxy-3-methylglutaryl-CoA <=> Acetyl-CoA + Acetoacetate (R01360, EC 4.1.3.4). Catalysed by hydroxymethylglutaryl-CoA lyase: H2LOC_016965.

Gluconeogenesis, oxaloacetate => fructose-6P (module M00003, complete in this genome)
Step 1: Oxaloacetate <=> Phosphoenolpyruvate. ATP + Oxaloacetate <=> ADP + Phosphoenolpyruvate + CO2 (R00341, EC 4.1.1.49). Catalysed by phosphoenolpyruvate carboxykinase (ATP): H2LOC_013125.
Step 2: Phosphoenolpyruvate <=> 2-Phospho-D-glycerate. Reaction R00658 (H2LOC_020260, H2LOC_020790), as in step 9 of module M00001.
Step 3: 2-Phospho-D-glycerate <=> 3-Phospho-D-glycerate. Reaction R01518 (H2LOC_002740, H2LOC_005565, H2LOC_003155), as in step 8 of module M00001.
Step 4: 3-Phospho-D-glycerate <=> 3-Phospho-D-glyceroyl phosphate. Reaction R01512 (pgk), as in step 7 of module M00001.
Step 5: 3-Phospho-D-glyceroyl phosphate <=> D-Glyceraldehyde 3-phosphate. Reaction R01061 (gap), as in step 6 of module M00001.
Step 6: D-Glyceraldehyde 3-phosphate <=> Glycerone phosphate. Reaction R01015 (H2LOC_015410), as in step 5 of module M00001.
Step 7: Glycerone phosphate + D-Glyceraldehyde 3-phosphate <=> D-Fructose 1,6-bisphosphate. Reaction R01068 (H2LOC_000255), as in step 4 of module M00001.
Step 8: D-Fructose 1,6-bisphosphate <=> D-Fructose 6-phosphate. D-Fructose 1,6-bisphosphate + H2O <=> D-Fructose 6-phosphate + Orthophosphate (R00762, EC 3.1.3.11). Catalysed by fructose-1,6-bisphosphatase II / sedoheptulose-1,7-bisphosphatase: H2LOC_005025.

PreQ1 biosynthesis, GTP => 7-Aminomethyl-7-deazaguanine (module M00988, complete in this genome)
Step 1: GTP <=> Formamidopyrimidine nucleoside triphosphate. GTP + H2O <=> Formamidopyrimidine nucleoside triphosphate (R00428, EC 3.5.4.16). Catalysed by GTP cyclohydrolase IA: folE (H2LOC_006835).
Step 2: Formamidopyrimidine nucleoside triphosphate <=> 2,5-Diaminopyrimidine nucleoside triphosphate. Formamidopyrimidine nucleoside triphosphate + H2O <=> 2,5-Diaminopyrimidine nucleoside triphosphate + Formate (R05046, EC 3.5.4.16). Catalysed by GTP cyclohydrolase IA: folE.
Step 3: 2,5-Diaminopyrimidine nucleoside triphosphate <=> 2,5-Diamino-6-(5'-triphosphoryl-3',4'-trihydroxy-2'-oxopentyl)-amino-4-oxopyrimidine (R05048, EC 3.5.4.16). Catalysed by GTP cyclohydrolase IA: folE.
Step 4: 2,5-Diamino-6-(5'-triphosphoryl-3',4'-trihydroxy-2'-oxopentyl)-amino-4-oxopyrimidine <=> 7,8-Dihydroneopterin 3'-triphosphate. 7,8-Dihydroneopterin 3'-triphosphate + H2O <=> 2,5-Diamino-6-(5'-triphosphoryl-3',4'-trihydroxy-2'-oxopentyl)-amino-4-oxopyrimidine (R04639, EC 3.5.4.16). Catalysed by GTP cyclohydrolase IA: folE.
Step 5: 7,8-Dihydroneopterin 3'-triphosphate <=> 6-Carboxy-5,6,7,8-tetrahydropterin. 7,8-Dihydroneopterin 3'-triphosphate + H2O <=> 6-Carboxy-5,6,7,8-tetrahydropterin + Acetaldehyde + Triphosphate (R09959, EC 4.1.2.50). Catalysed by 6-pyruvoyltetrahydropterin/6-carboxytetrahydropterin synthase: H2LOC_007665.
Step 6: 6-Carboxy-5,6,7,8-tetrahydropterin <=> 7-Carboxy-7-carbaguanine. 6-Carboxy-5,6,7,8-tetrahydropterin <=> 7-Carboxy-7-carbaguanine + Ammonia (R10002, EC 4.3.99.3). Catalysed by 7-carboxy-7-deazaguanine synthase: queE (H2LOC_007670).
Step 7: 7-Carboxy-7-carbaguanine <=> 7-Cyano-7-carbaguanine. 2 ATP + Ammonia + 7-Carboxy-7-carbaguanine <=> 2 AMP + 2 Diphosphate + 7-Cyano-7-carbaguanine (R09978, EC 6.3.4.20). Catalysed by 7-cyano-7-deazaguanine synthase: queC (H2LOC_007435).
Step 8: 7-Cyano-7-carbaguanine <=> 7-Aminomethyl-7-carbaguanine. 7-Aminomethyl-7-carbaguanine + 2 NADP+ <=> 7-Cyano-7-carbaguanine + 2 NADPH + 2 H+ (R07605, EC 1.7.1.13). Catalysed by 7-cyano-7-deazaguanine reductase: queF (H2LOC_020255).

Shikimate pathway, phosphoenolpyruvate + erythrose-4P => chorismate (module M00022, complete in this genome)
Step 1: Phosphoenolpyruvate + D-Erythrose 4-phosphate <=> 2-Dehydro-3-deoxy-D-arabino-heptonate 7-phosphate. Phosphoenolpyruvate + D-Erythrose 4-phosphate + H2O <=> 2-Dehydro-3-deoxy-D-arabino-heptonate 7-phosphate + Orthophosphate (R01826, EC 2.5.1.54). Catalysed by 3-deoxy-7-phosphoheptulonate synthase: H2LOC_002895.
Step 2: 2-Dehydro-3-deoxy-D-arabino-heptonate 7-phosphate <=> 3-Dehydroquinate. 2-Dehydro-3-deoxy-D-arabino-heptonate 7-phosphate <=> 3-Dehydroquinate + Orthophosphate (R03083, EC 4.2.3.4). Catalysed by shikimate kinase / 3-dehydroquinate synthase: H2LOC_012765.
Step 3: 3-Dehydroquinate <=> 3-Dehydroshikimate. 3-Dehydroquinate <=> 3-Dehydroshikimate + H2O (R03084, EC 4.2.1.10). Catalysed by 3-dehydroquinate dehydratase II: aroQ (H2LOC_002935).
Step 4: 3-Dehydroshikimate <=> Shikimate. Shikimate + NADP+ <=> 3-Dehydroshikimate + NADPH + H+ (R02413, EC 1.1.1.25). Catalysed by shikimate dehydrogenase: H2LOC_017265.
Step 5: Shikimate <=> Shikimate 3-phosphate. ATP + Shikimate <=> ADP + Shikimate 3-phosphate (R02412, EC 2.7.1.71). Catalysed by shikimate kinase / 3-dehydroquinate synthase: H2LOC_012765.
Step 6: Shikimate 3-phosphate <=> 5-O-(1-Carboxyvinyl)-3-phosphoshikimate. Phosphoenolpyruvate + Shikimate 3-phosphate <=> Orthophosphate + 5-O-(1-Carboxyvinyl)-3-phosphoshikimate (R03460, EC 2.5.1.19). Catalysed by 3-phosphoshikimate 1-carboxyvinyltransferase: aroA (H2LOC_018725).
Step 7: 5-O-(1-Carboxyvinyl)-3-phosphoshikimate <=> Chorismate. 5-O-(1-Carboxyvinyl)-3-phosphoshikimate <=> Chorismate + Orthophosphate (R01714, EC 4.2.3.5). Catalysed by chorismate synthase: aroC (H2LOC_007380).

UDP-MurNAc biosynthesis, Fru-6P => UDP-MurNAc (module M00995, complete in this genome)
Step 1: D-Fructose 6-phosphate <=> D-Glucosamine 6-phosphate. L-Glutamine + D-Fructose 6-phosphate <=> L-Glutamate + D-Glucosamine 6-phosphate (R00768, EC 2.6.1.16). Catalysed by glutamine---fructose-6-phosphate transaminase (isomerizing): glmS (H2LOC_012840).
Step 2: D-Glucosamine 6-phosphate <=> alpha-D-Glucosamine 1-phosphate. alpha-D-Glucosamine 1-phosphate <=> D-Glucosamine 6-phosphate (R02060, EC 5.4.2.10). Catalysed by phosphoglucosamine mutase: H2LOC_015315.
Step 3: alpha-D-Glucosamine 1-phosphate <=> N-Acetyl-alpha-D-glucosamine 1-phosphate. Acetyl-CoA + alpha-D-Glucosamine 1-phosphate <=> CoA + N-Acetyl-alpha-D-glucosamine 1-phosphate (R05332, EC 2.3.1.157). Catalysed by bifunctional UDP-N-acetylglucosamine pyrophosphorylase / glucosamine-1-phosphate N-acetyltransferase: glmU (H2LOC_012820).
Step 4: N-Acetyl-alpha-D-glucosamine 1-phosphate <=> UDP-N-acetyl-alpha-D-glucosamine. UTP + N-Acetyl-alpha-D-glucosamine 1-phosphate <=> Diphosphate + UDP-N-acetyl-alpha-D-glucosamine (R00416, EC 2.7.7.23). Catalysed by bifunctional UDP-N-acetylglucosamine pyrophosphorylase / glucosamine-1-phosphate N-acetyltransferase: glmU.
Step 5: UDP-N-acetyl-alpha-D-glucosamine <=> UDP-N-acetyl-3-(1-carboxyvinyl)-D-glucosamine. Phosphoenolpyruvate + UDP-N-acetyl-alpha-D-glucosamine <=> UDP-N-acetyl-3-(1-carboxyvinyl)-D-glucosamine + Orthophosphate (R00660, EC 2.5.1.7). Catalysed by UDP-N-acetylglucosamine 1-carboxyvinyltransferase: murA (H2LOC_006210).
Step 6: UDP-N-acetyl-3-(1-carboxyvinyl)-D-glucosamine <=> UDP-N-acetylmuramate. UDP-N-acetylmuramate + NAD+ <=> UDP-N-acetyl-3-(1-carboxyvinyl)-D-glucosamine + NADH + H+ (R03191, EC 1.3.1.98). Catalysed by UDP-N-acetylmuramate dehydrogenase: murB (H2LOC_008220). Alternatively: UDP-N-acetylmuramate + NADP+ <=> UDP-N-acetyl-3-(1-carboxyvinyl)-D-glucosamine + NADPH + H+ (R03192, EC 1.3.1.98). Catalysed by UDP-N-acetylmuramate dehydrogenase: murB.

Tryptophan biosynthesis, chorismate => tryptophan (module M00023, complete in this genome)
Step 1: Chorismate <=> Anthranilate. Chorismate + Ammonia <=> Anthranilate + Pyruvate + H2O (R00985, EC 4.1.3.27). Catalysed by anthranilate synthase component I: trpE (H2LOC_015425); anthranilate synthase component II: H2LOC_015440. Alternatively: Chorismate + L-Glutamine <=> Anthranilate + Pyruvate + L-Glutamate (R00986, EC 4.1.3.27). Catalysed by anthranilate synthase component I: trpE; anthranilate synthase component II: H2LOC_015440.
Step 2: Anthranilate <=> N-(5-Phospho-D-ribosyl)anthranilate. N-(5-Phospho-D-ribosyl)anthranilate + Diphosphate <=> Anthranilate + 5-Phospho-alpha-D-ribose 1-diphosphate (R01073, EC 2.4.2.18). Catalysed by anthranilate phosphoribosyltransferase: trpD (H2LOC_015445).
Step 3: N-(5-Phospho-D-ribosyl)anthranilate <=> 1-(2-Carboxyphenylamino)-1-deoxy-D-ribulose 5-phosphate (R03509, EC 5.3.1.24). Catalysed by phosphoribosylanthranilate isomerase: H2LOC_019545.
Step 4: 1-(2-Carboxyphenylamino)-1-deoxy-D-ribulose 5-phosphate <=> Indoleglycerol phosphate. 1-(2-Carboxyphenylamino)-1-deoxy-D-ribulose 5-phosphate <=> Indoleglycerol phosphate + CO2 + H2O (R03508, EC 4.1.1.48). Catalysed by indole-3-glycerol phosphate synthase: trpC (H2LOC_015450).
Step 5: Indoleglycerol phosphate <=> L-Tryptophan. L-Serine + Indoleglycerol phosphate <=> L-Tryptophan + D-Glyceraldehyde 3-phosphate + H2O (R02722, EC 4.2.1.20). Catalysed by tryptophan synthase alpha chain: H2LOC_018375; tryptophan synthase beta chain: trpB (H2LOC_019550).

Ornithine biosynthesis, glutamate => ornithine (module M00028, complete in this genome)
Step 1: L-Glutamate <=> N-Acetyl-L-glutamate. Acetyl-CoA + L-Glutamate <=> CoA + N-Acetyl-L-glutamate (R00259, EC 2.3.1.1). Catalysed by glutamate N-acetyltransferase / amino-acid N-acetyltransferase: argJ (H2LOC_016765).
Step 2: N-Acetyl-L-glutamate <=> N-Acetyl-L-glutamate 5-phosphate. ATP + N-Acetyl-L-glutamate <=> ADP + N-Acetyl-L-glutamate 5-phosphate (R02649, EC 2.7.2.8). Catalysed by acetylglutamate kinase: argB (H2LOC_020240).
Step 3: N-Acetyl-L-glutamate 5-phosphate <=> N-Acetyl-L-glutamate 5-semialdehyde. N-Acetyl-L-glutamate 5-semialdehyde + Orthophosphate + NADP+ <=> N-Acetyl-L-glutamate 5-phosphate + NADPH + H+ (R03443, EC 1.2.1.38). Catalysed by N-acetyl-gamma-glutamyl-phosphate reductase: argC (H2LOC_001555).
Step 4: N-Acetyl-L-glutamate 5-semialdehyde <=> N-Acetylornithine. N-Acetylornithine + 2-Oxoglutarate <=> N-Acetyl-L-glutamate 5-semialdehyde + L-Glutamate (R02283, EC 2.6.1.11). Catalysed by acetylornithine/N-succinyldiaminopimelate aminotransferase: H2LOC_015805, H2LOC_016020.
Step 5: N-Acetylornithine <=> L-Ornithine. N-Acetylornithine + H2O <=> Acetate + L-Ornithine (R00669, EC 3.5.1.16). Catalysed by acetylornithine deacetylase: argE (H2LOC_000065). Alternatively: N-Acetylornithine + L-Glutamate <=> L-Ornithine + N-Acetyl-L-glutamate (R02282, EC 2.3.1.35). Catalysed by glutamate N-acetyltransferase / amino-acid N-acetyltransferase: argJ.

Threonine biosynthesis, aspartate => homoserine => threonine (module M00018, complete in this genome)
Step 1: L-Aspartate <=> 4-Phospho-L-aspartate. Reaction R00480 (H2LOC_018765), as in step 1 of module M00016.
Step 2: 4-Phospho-L-aspartate <=> L-Aspartate 4-semialdehyde. Reaction R02291 (H2LOC_003105), as in step 2 of module M00016.
Step 3: L-Aspartate 4-semialdehyde <=> L-Homoserine. L-Homoserine + NAD+ <=> L-Aspartate 4-semialdehyde + NADH + H+ (R01773, EC 1.1.1.3). Catalysed by homoserine dehydrogenase: H2LOC_005020. Alternatively: L-Homoserine + NADP+ <=> L-Aspartate 4-semialdehyde + NADPH + H+ (R01775, EC 1.1.1.3). Catalysed by homoserine dehydrogenase: H2LOC_005020.
Step 4: L-Homoserine <=> O-Phospho-L-homoserine. ATP + L-Homoserine <=> ADP + O-Phospho-L-homoserine (R01771, EC 2.7.1.39). Catalysed by homoserine kinase type II: thrB (H2LOC_009865).
Step 5: O-Phospho-L-homoserine <=> L-Threonine. O-Phospho-L-homoserine + H2O <=> L-Threonine + Orthophosphate (R01466, EC 4.2.3.1). Catalysed by threonine synthase: H2LOC_019680.

Ornithine-ammonia cycle (module M00978, complete in this genome)
Step 1: Ammonia <=> L-Glutamine. ATP + L-Glutamate + Ammonia <=> ADP + Orthophosphate + L-Glutamine (R00253, EC 6.3.1.2). Catalysed by glutamine synthetase: glnA (H2LOC_012680).
Step 2: L-Glutamine <=> Carbamoyl phosphate. 2 ATP + L-Glutamine + HCO3- + H2O <=> 2 ADP + Orthophosphate + L-Glutamate + Carbamoyl phosphate (R00575, EC 6.3.5.5). Catalysed by carbamoyl-phosphate synthase large subunit: carB (H2LOC_012530); carbamoyl-phosphate synthase small subunit: carA (H2LOC_018490).
Step 3: Carbamoyl phosphate <=> L-Citrulline. Carbamoyl phosphate + L-Ornithine <=> Orthophosphate + L-Citrulline (R01398, EC 2.1.3.3). Catalysed by ornithine carbamoyltransferase: argF (H2LOC_015800).
Step 4: L-Citrulline <=> N-(L-Arginino)succinate. ATP + L-Citrulline + L-Aspartate <=> AMP + Diphosphate + N-(L-Arginino)succinate (R01954, EC 6.3.4.5). Catalysed by argininosuccinate synthase: H2LOC_019595.
Step 5: N-(L-Arginino)succinate <=> L-Arginine. N-(L-Arginino)succinate <=> Fumarate + L-Arginine (R01086, EC 4.3.2.1). Catalysed by argininosuccinate lyase: argH (H2LOC_015955).
Step 6: L-Arginine <=> CO2 + Ammonia. L-Arginine + 2 H2O <=> L-Ornithine + CO2 + 2 Ammonia (R13308, EC 3.5.3.27). Catalysed by arginine dihydrolase: H2LOC_008910.

Guanine ribonucleotide biosynthesis, IMP => GDP,GTP (module M00050, complete in this genome)
Step 1: IMP <=> Xanthosine 5'-phosphate. IMP + NAD+ + H2O <=> Xanthosine 5'-phosphate + NADH + H+ (R01130, EC 1.1.1.205). Catalysed by IMP dehydrogenase: guaB (H2LOC_006650).
Step 2: Xanthosine 5'-phosphate <=> GMP. ATP + Xanthosine 5'-phosphate + Ammonia <=> AMP + Diphosphate + GMP (R01230, EC 6.3.5.2). Catalysed by GMP synthase (glutamine-hydrolysing): H2LOC_000305, guaA (H2LOC_005070). Alternatively: ATP + Xanthosine 5'-phosphate + L-Glutamine + H2O <=> AMP + Diphosphate + GMP + L-Glutamate (R01231, EC 6.3.5.2). Catalysed by GMP synthase (glutamine-hydrolysing): H2LOC_000305, guaA.
Step 3: GMP <=> GDP. ATP + GMP <=> ADP + GDP (R00332, EC 2.7.4.8). Catalysed by guanylate kinase: H2LOC_019050.
Step 4: GDP <=> GTP. ATP + GDP <=> ADP + GTP (R00330, EC 2.7.4.6). Catalysed by nucleoside-diphosphate kinase: H2LOC_015405.

Pyrimidine ribonucleotide biosynthesis, UMP => UDP/UTP,CDP/CTP (module M00052, complete in this genome)
Step 1: UMP <=> UDP. ATP + UMP <=> ADP + UDP (R00158, EC 2.7.4.22). Catalysed by uridylate kinase: H2LOC_005420.
Step 2: UDP <=> UTP. ATP + UDP <=> ADP + UTP (R00156, EC 2.7.4.6). Catalysed by nucleoside-diphosphate kinase: H2LOC_015405.
Step 3: UTP <=> CTP. ATP + UTP + Ammonia <=> ADP + Orthophosphate + CTP (R00571, EC 6.3.4.2). Catalysed by CTP synthase: H2LOC_018700. Alternatively: ATP + UTP + L-Glutamine + H2O <=> ADP + Orthophosphate + CTP + L-Glutamate (R00573, EC 6.3.4.2). Catalysed by CTP synthase: H2LOC_018700.
Step 4: CTP <=> CDP. ATP + CDP <=> ADP + CTP (R00570, EC 2.7.4.6). Catalysed by nucleoside-diphosphate kinase: H2LOC_015405.

NAD biosynthesis, aspartate => quinolinate => NAD (module M00115, complete in this genome)
Step 1: L-Aspartate <=> Iminoaspartate. L-Aspartate + Oxygen <=> Iminoaspartate + Hydrogen peroxide (R00481, EC 1.4.3.16). Catalysed by L-aspartate oxidase: H2LOC_004930.
Step 2: Iminoaspartate <=> Quinolinate. Quinolinate + 2 H2O + Orthophosphate <=> Iminoaspartate + Glycerone phosphate (R04292, EC 2.5.1.72). Catalysed by quinolinate synthase: nadA (H2LOC_004920).
Step 3: Quinolinate <=> Nicotinate D-ribonucleotide. Nicotinate D-ribonucleotide + Diphosphate + CO2 <=> Quinolinate + 5-Phospho-alpha-D-ribose 1-diphosphate (R03348, EC 2.4.2.19). Catalysed by nicotinate-nucleotide pyrophosphorylase (carboxylating): H2LOC_004935.
Step 4: Nicotinate D-ribonucleotide <=> Deamino-NAD+. ATP + Nicotinate D-ribonucleotide <=> Diphosphate + Deamino-NAD+ (R03005, EC 2.7.7.1, 2.7.7.18). Catalysed by nicotinate-nucleotide adenylyltransferase: H2LOC_001480; bifunctional NMN adenylyltransferase/nudix hydrolase: H2LOC_001490.
Step 5: Deamino-NAD+ <=> NAD+. ATP + Deamino-NAD+ + L-Glutamine + H2O <=> AMP + Diphosphate + NAD+ + L-Glutamate (R00257, EC 6.3.5.1). Catalysed by NAD+ synthase (glutamine-hydrolysing): H2LOC_006690.

Coenzyme A biosynthesis, pantothenate => CoA (module M00120, complete in this genome)
Step 1: Pantothenate <=> D-4'-Phosphopantothenate. ATP + Pantothenate <=> ADP + D-4'-Phosphopantothenate (R03018, EC 2.7.1.33). Catalysed by type I pantothenate kinase: H2LOC_020330.
Step 2: D-4'-Phosphopantothenate <=> (R)-4'-Phosphopantothenoyl-L-cysteine. CTP + D-4'-Phosphopantothenate + L-Cysteine <=> CMP + Diphosphate + (R)-4'-Phosphopantothenoyl-L-cysteine (R04231, EC 6.3.2.5). Catalysed by phosphopantothenoylcysteine decarboxylase / phosphopantothenate---cysteine ligase: coaBC (H2LOC_020530).
Step 3: (R)-4'-Phosphopantothenoyl-L-cysteine <=> Pantetheine 4'-phosphate. (R)-4'-Phosphopantothenoyl-L-cysteine <=> Pantetheine 4'-phosphate + CO2 (R03269, EC 4.1.1.36). Catalysed by phosphopantothenoylcysteine decarboxylase / phosphopantothenate---cysteine ligase: coaBC.
Step 4: Pantetheine 4'-phosphate <=> Dephospho-CoA. ATP + Pantetheine 4'-phosphate <=> Diphosphate + Dephospho-CoA (R03035, EC 2.7.7.3). Catalysed by pantetheine-phosphate adenylyltransferase: coaD (H2LOC_001965).
Step 5: Dephospho-CoA <=> CoA. ATP + Dephospho-CoA <=> ADP + CoA (R00130, EC 2.7.1.24). Catalysed by dephospho-CoA kinase: H2LOC_016070.

Biotin biosynthesis, pimeloyl-ACP/CoA => biotin (module M00123, complete in this genome)
Step 1: Pimeloyl-[acyl-carrier protein] <=> 8-Amino-7-oxononanoate. Pimeloyl-[acyl-carrier protein] + L-Alanine <=> 8-Amino-7-oxononanoate + Acyl-carrier protein + CO2 (R10124, EC 2.3.1.47). Catalysed by 8-amino-7-oxononanoate synthase: H2LOC_002175, H2LOC_006035.
Step 2: New starting compound: Pimeloyl-CoA <=> 8-Amino-7-oxononanoate. Pimeloyl-CoA + L-Alanine <=> 8-Amino-7-oxononanoate + CoA + CO2 (R03210, EC 2.3.1.47). Catalysed by 8-amino-7-oxononanoate synthase: H2LOC_002175, H2LOC_006035.
Step 3: 8-Amino-7-oxononanoate <=> 7,8-Diaminononanoate. S-Adenosyl-L-methionine + 8-Amino-7-oxononanoate <=> S-Adenosyl-4-methylthio-2-oxobutanoate + 7,8-Diaminononanoate (R03231, EC 2.6.1.62). Catalysed by adenosylmethionine---8-amino-7-oxononanoate aminotransferase: H2LOC_002185.
Step 4: 7,8-Diaminononanoate <=> Dethiobiotin. ATP + 7,8-Diaminononanoate + CO2 <=> ADP + Orthophosphate + Dethiobiotin (R03182, EC 6.3.3.3). Catalysed by dethiobiotin synthetase: bioD (H2LOC_002180).
Step 5: Dethiobiotin <=> Biotin. Dethiobiotin + Sulfur donor + 2 S-Adenosyl-L-methionine + 2 e- + 2 H+ <=> Biotin + 2 L-Methionine + 2 5'-Deoxyadenosine (R01078, EC 2.8.1.6). Catalysed by biotin synthase: bioB (H2LOC_017270).

Molybdenum cofactor biosynthesis, GTP => molybdenum cofactor (module M00880, complete in this genome)
Step 1: GTP <=> (8S)-3',8-Cyclo-7,8-dihydroguanosine 5'-triphosphate. GTP + S-Adenosyl-L-methionine + Reduced acceptor <=> (8S)-3',8-Cyclo-7,8-dihydroguanosine 5'-triphosphate + 5'-Deoxyadenosine + L-Methionine + Acceptor (R09394, EC 4.1.99.22). Catalysed by GTP 3',8-cyclase: H2LOC_019300, moaA (H2LOC_019455).
Step 2: (8S)-3',8-Cyclo-7,8-dihydroguanosine 5'-triphosphate <=> Precursor Z. (8S)-3',8-Cyclo-7,8-dihydroguanosine 5'-triphosphate + H2O <=> Precursor Z + Diphosphate (R11372, EC 4.6.1.17). Catalysed by cyclic pyranopterin monophosphate synthase: moaC (H2LOC_015455).
Step 3: Precursor Z <=> Molybdopterin. Precursor Z + 2 Thiocarboxy-[sulfur-carrier protein] <=> Molybdopterin + 2 Sulfur-carrier protein (R09395, EC 2.8.1.12). Catalysed by molybdopterin synthase catalytic subunit: H2LOC_001645.
Step 4: Molybdopterin <=> Adenylated molybdopterin. ATP + Molybdopterin <=> Diphosphate + Adenylated molybdopterin (R09726, EC 2.7.7.75). Catalysed by molybdopterin adenylyltransferase: H2LOC_005580.
Step 5: Adenylated molybdopterin <=> Molybdoenzyme molybdenum cofactor. Adenylated molybdopterin + Molybdate <=> Molybdoenzyme molybdenum cofactor + AMP + H2O (R09735, EC 2.10.1.1). Catalysed by molybdopterin molybdotransferase: H2LOC_015460.

GDP-D-Rha4N biosynthesis, Fru-6P => GDP-D-Rha4N (module M01006, complete in this genome)
Step 1: D-Fructose 6-phosphate <=> D-Mannose 6-phosphate. D-Mannose 6-phosphate <=> D-Fructose 6-phosphate (R00772, EC 5.3.1.8). Catalysed by mannose-1-phosphate guanylyltransferase / mannose-6-phosphate isomerase: H2LOC_019530.
Step 2: D-Mannose 6-phosphate <=> D-Mannose 1-phosphate (R01818, EC 5.4.2.8). Catalysed by phosphomannomutase / phosphoglucomutase: H2LOC_016880.
Step 3: D-Mannose 1-phosphate <=> GDP-mannose. GTP + D-Mannose 1-phosphate <=> Diphosphate + GDP-mannose (R00885, EC 2.7.7.13). Catalysed by mannose-1-phosphate guanylyltransferase / mannose-6-phosphate isomerase: H2LOC_019530.
Step 4: GDP-mannose <=> GDP-4-dehydro-6-deoxy-D-mannose. GDP-mannose <=> GDP-4-dehydro-6-deoxy-D-mannose + H2O (R00888, EC 4.2.1.47). Catalysed by GDPmannose 4,6-dehydratase: gmd (H2LOC_013090), gmd (H2LOC_014775).
Step 5: GDP-4-dehydro-6-deoxy-D-mannose <=> GDP-4-amino-4,6-dideoxy-alpha-D-mannose. GDP-4-amino-4,6-dideoxy-alpha-D-mannose + 2-Oxoglutarate <=> GDP-4-dehydro-6-deoxy-D-mannose + L-Glutamate (R10460, EC 2.6.1.102). Catalysed by perosamine synthetase: H2LOC_005800, H2LOC_019955.

Adenine ribonucleotide biosynthesis, IMP => ADP,ATP (module M00049, complete in this genome)
Step 1: IMP <=> N6-(1,2-Dicarboxyethyl)-AMP. GTP + IMP + L-Aspartate <=> GDP + Orthophosphate + N6-(1,2-Dicarboxyethyl)-AMP (R01135, EC 6.3.4.4). Catalysed by adenylosuccinate synthase: H2LOC_016235.
Step 2: N6-(1,2-Dicarboxyethyl)-AMP <=> AMP. N6-(1,2-Dicarboxyethyl)-AMP <=> Fumarate + AMP (R01083, EC 4.3.2.2). Catalysed by adenylosuccinate lyase: H2LOC_001870.
Step 3: AMP <=> ADP. ATP + AMP <=> 2 ADP (R00127, EC 2.7.4.3). Catalysed by adenylate kinase: H2LOC_017765.
Step 4: ADP <=> ATP. ATP + NDP <=> ADP + Nucleoside triphosphate (R00331, EC 2.7.4.6). Catalysed by nucleoside-diphosphate kinase: H2LOC_015405.

C1-unit interconversion, prokaryotes (module M00140, complete in this genome)
Step 1: Tetrahydrofolate <=> 5,10-Methylenetetrahydrofolate. Reaction R00945 (H2LOC_005345, H2LOC_011415), as in step 1 of module M00346.
Step 2: 5,10-Methylenetetrahydrofolate <=> 5,10-Methenyltetrahydrofolate. 5,10-Methylenetetrahydrofolate + NADP+ <=> 5,10-Methenyltetrahydrofolate + NADPH (R01220, EC 1.5.1.5). Catalysed by methylenetetrahydrofolate/methylenetetrahydromethanopterin dehydrogenase (NADP+): H2LOC_011830.
Step 3: 5,10-Methenyltetrahydrofolate <=> 10-Formyltetrahydrofolate. 5,10-Methenyltetrahydrofolate + H2O <=> 10-Formyltetrahydrofolate + H+ (R01655, EC 3.5.4.9). Catalysed by methenyltetrahydrofolate cyclohydrolase: H2LOC_011825.
Step 4: 10-Formyltetrahydrofolate <=> Tetrahydrofolate. Tetrahydrofolate + Formate + ATP <=> ADP + Orthophosphate + 10-Formyltetrahydrofolate (R00943, EC 6.3.4.3). Catalysed by formate--tetrahydrofolate ligase: H2LOC_011845.

Glycine cleavage system (module M00621, complete in this genome)
Step 1: Glycine + Lipoylprotein <=> [Protein]-S8-aminomethyldihydrolipoyllysine + CO2 (R03425, EC 1.4.4.2). Catalysed by glycine cleavage system P protein (glycine dehydrogenase) subunit 1: H2LOC_005230; glycine cleavage system P protein (glycine dehydrogenase) subunit 2: H2LOC_005235.
Step 2: [Protein]-S8-aminomethyldihydrolipoyllysine + Tetrahydrofolate <=> Dihydrolipoylprotein + 5,10-Methylenetetrahydrofolate + Ammonia (R04125, EC 2.1.2.10). Catalysed by glycine cleavage system T protein (aminomethyltransferase): gcvT (H2LOC_005220).
Step 3: Dihydrolipoylprotein <=> Lipoylprotein. Dihydrolipoylprotein + NAD+ <=> Lipoylprotein + NADH + H+ (R03815, EC 1.8.1.4). Catalysed by dihydrolipoyl dehydrogenase: lpdA, H2LOC_015770.
Step 4: From the substrate of step 2: Glycine + Tetrahydrofolate <=> Ammonia + 5,10-Methylenetetrahydrofolate. Glycine + Tetrahydrofolate + NAD+ <=> 5,10-Methylenetetrahydrofolate + Ammonia + CO2 + NADH + H+ (R01221, EC 1.4.1.27). Catalysed by glycine cleavage system P protein (glycine dehydrogenase) subunit 1: H2LOC_005230; glycine cleavage system P protein (glycine dehydrogenase) subunit 2: H2LOC_005235; dihydrolipoyl dehydrogenase: lpdA, H2LOC_015770; glycine cleavage system T protein (aminomethyltransferase): gcvT; glycine cleavage system H protein: gcvH (H2LOC_005225).

Leucine biosynthesis, 2-oxoisovalerate => 2-oxoisocaproate (module M00432, complete in this genome)
Step 1: 3-Methyl-2-oxobutanoic acid + Acetyl-CoA <=> alpha-Isopropylmalate. alpha-Isopropylmalate + CoA <=> Acetyl-CoA + 3-Methyl-2-oxobutanoic acid + H2O (R01213, EC 2.3.3.13). Catalysed by 2-isopropylmalate synthase: H2LOC_002985, H2LOC_020515.
Step 2: alpha-Isopropylmalate => (2R,3S)-3-Isopropylmalate. alpha-Isopropylmalate <=> 2-Isopropylmaleate + H2O (R03968, EC 4.2.1.33). Catalysed by 3-isopropylmalate/(R)-2-methylmalate dehydratase large subunit: leuC (H2LOC_017805); 3-isopropylmalate/(R)-2-methylmalate dehydratase small subunit: leuD (H2LOC_019015). Then: (2R,3S)-3-Isopropylmalate <=> 2-Isopropylmaleate + H2O (R04001, EC 4.2.1.33). Catalysed by 3-isopropylmalate/(R)-2-methylmalate dehydratase large subunit: leuC; 3-isopropylmalate/(R)-2-methylmalate dehydratase small subunit: leuD.
Step 3: (2R,3S)-3-Isopropylmalate <=> 4-Methyl-2-oxopentanoate. (2R,3S)-3-Isopropylmalate + NAD+ <=> (2S)-2-Isopropyl-3-oxosuccinate + NADH + H+ (R04426, EC 1.1.1.85). Catalysed by 3-isopropylmalate dehydrogenase: leuB (H2LOC_018685). Then: 4-Methyl-2-oxopentanoate + CO2 <=> (2S)-2-Isopropyl-3-oxosuccinate (R01652). Non-enzymatic.

Fatty acid biosynthesis, initiation (module M00082, complete in this genome)
Step 1: Acetyl-CoA <=> Malonyl-CoA. ATP + Acetyl-CoA + HCO3- <=> ADP + Orthophosphate + Malonyl-CoA (R00742, EC 6.4.1.2). Catalysed by acetyl-CoA carboxylase, biotin carboxylase subunit: accC (H2LOC_002925); acetyl-CoA carboxylase carboxyl transferase subunit alpha: H2LOC_002270; acetyl-CoA carboxylase carboxyl transferase subunit beta: H2LOC_018380; acetyl-CoA carboxylase biotin carboxyl carrier protein: accB (H2LOC_002930).
Step 2: Malonyl-CoA <=> Malonyl-[acyl-carrier protein]. Malonyl-CoA + Acyl-carrier protein <=> CoA + Malonyl-[acyl-carrier protein] (R01626, EC 2.3.1.39). Catalysed by [acyl-carrier-protein] S-malonyltransferase: fabD (H2LOC_019020).
Step 3: From the substrate of step 1: Acetyl-CoA <=> Acetyl-[acyl-carrier protein]. Reaction R01624.
